# Fatty acid metabolism - Achromobacter seleniivolatilans
KEGG pathway asel01212
Organism: Achromobacter seleniivolatilans (Prokaryotes > Bacteria > Betaproteobacteria > Achromobacter)
The steps and any description are KEGG's general ones. This genome's genes are matched to them by orthology.
Class: Pathway map

Fatty acid biosynthesis, elongation (module M00083, complete in this genome)
Step 1: Acetyl-[acyl-carrier protein] + Malonyl-[acyl-carrier protein] => Acetoacetyl-[acp]. Acetyl-[acyl-carrier protein] + Malonyl-[acyl-carrier protein] <=> Acetoacetyl-[acp] + CO2 + Acyl-carrier protein (R04355, EC 2.3.1.179, 2.3.1.41). Catalysed by 3-oxoacyl-[acyl-carrier-protein] synthase I: RAS12_11115; 3-oxoacyl-[acyl-carrier-protein] synthase II: RAS12_11130, fabF (RAS12_15310).
Step 2: Acetoacetyl-[acp] => (3R)-3-Hydroxybutanoyl-[acyl-carrier protein]. (3R)-3-Hydroxybutanoyl-[acyl-carrier protein] + NADP+ <=> Acetoacetyl-[acp] + NADPH + H+ (R04533, EC 1.1.1.100). Catalysed by 3-oxoacyl-[acyl-carrier protein] reductase: RAS12_00355, RAS12_02565, RAS12_10235, RAS12_10465, fabG (RAS12_11125), fabG (RAS12_15320), RAS12_17810, RAS12_18005, RAS12_24725, RAS12_24825, RAS12_25025, RAS12_25140, RAS12_25990, RAS12_27865, RAS12_29675, RAS12_30065.
Step 3: (3R)-3-Hydroxybutanoyl-[acyl-carrier protein] => But-2-enoyl-[acyl-carrier protein]. (3R)-3-Hydroxybutanoyl-[acyl-carrier protein] <=> But-2-enoyl-[acyl-carrier protein] + H2O (R04428, EC 4.2.1.59). Catalysed by 3-hydroxyacyl-[acyl-carrier-protein] dehydratase: fabZ (RAS12_09350).
Step 4: But-2-enoyl-[acyl-carrier protein] => Butyryl-[acp]. Butyryl-[acp] + NAD+ <=> But-2-enoyl-[acyl-carrier protein] + NADH + H+ (R04429, EC 1.3.1.9). Catalysed by enoyl-[acyl-carrier protein] reductase I: fabI (RAS12_18540), fabI (RAS12_28795); enoyl-[acyl-carrier protein] reductase / trans-2-enoyl-CoA reductase (NAD+): RAS12_05845; enoyl-[acyl-carrier protein] reductase II: RAS12_29270. Alternatively: Butyryl-[acp] + NADP+ <=> But-2-enoyl-[acyl-carrier protein] + NADPH + H+ (R04430, EC 1.3.1.10). Catalysed by enoyl-[acyl-carrier protein] reductase I: fabI.
Step 5: Butyryl-[acp] + Malonyl-[acyl-carrier protein] => 3-Oxohexanoyl-[acp]. Butyryl-[acp] + Malonyl-[acyl-carrier protein] <=> 3-Oxohexanoyl-[acp] + CO2 + Acyl-carrier protein (R04952, EC 2.3.1.179, 2.3.1.41). Catalysed by 3-oxoacyl-[acyl-carrier-protein] synthase I: RAS12_11115; 3-oxoacyl-[acyl-carrier-protein] synthase II: RAS12_11130, fabF.
Step 6: 3-Oxohexanoyl-[acp] => (3R)-3-Hydroxyhexanoyl-[acyl-carrier protein]. (3R)-3-Hydroxyhexanoyl-[acyl-carrier protein] + NADP+ <=> 3-Oxohexanoyl-[acp] + NADPH + H+ (R04953, EC 1.1.1.100). Catalysed by 3-oxoacyl-[acyl-carrier protein] reductase: RAS12_00355, RAS12_02565, RAS12_10235, RAS12_10465, fabG, RAS12_17810, RAS12_18005, RAS12_24725, RAS12_24825, RAS12_25025, RAS12_25140, RAS12_25990, RAS12_27865, RAS12_29675, RAS12_30065.
Step 7: (3R)-3-Hydroxyhexanoyl-[acyl-carrier protein] => trans-Hex-2-enoyl-[acp]. (3R)-3-Hydroxyhexanoyl-[acyl-carrier protein] <=> trans-Hex-2-enoyl-[acp] + H2O (R04954, EC 4.2.1.59). Catalysed by 3-hydroxyacyl-[acyl-carrier-protein] dehydratase: fabZ.
Step 8: trans-Hex-2-enoyl-[acp] => Hexanoyl-[acp]. Hexanoyl-[acp] + NAD+ <=> trans-Hex-2-enoyl-[acp] + NADH + H+ (R04955, EC 1.3.1.9). Catalysed by enoyl-[acyl-carrier protein] reductase I: fabI; enoyl-[acyl-carrier protein] reductase / trans-2-enoyl-CoA reductase (NAD+): RAS12_05845; enoyl-[acyl-carrier protein] reductase II: RAS12_29270. Alternatively: Hexanoyl-[acp] + NADP+ <=> trans-Hex-2-enoyl-[acp] + NADPH + H+ (R04956, EC 1.3.1.10). Catalysed by enoyl-[acyl-carrier protein] reductase I: fabI.
Step 9: Hexanoyl-[acp] + Malonyl-[acyl-carrier protein] => 3-Oxooctanoyl-[acp]. Hexanoyl-[acp] + Malonyl-[acyl-carrier protein] <=> 3-Oxooctanoyl-[acp] + CO2 + Acyl-carrier protein (R04957, EC 2.3.1.179, 2.3.1.41). Catalysed by 3-oxoacyl-[acyl-carrier-protein] synthase I: RAS12_11115; 3-oxoacyl-[acyl-carrier-protein] synthase II: RAS12_11130, fabF.
Step 10: 3-Oxooctanoyl-[acp] => (3R)-3-Hydroxyoctanoyl-[acyl-carrier protein]. (3R)-3-Hydroxyoctanoyl-[acyl-carrier protein] + NADP+ <=> 3-Oxooctanoyl-[acp] + NADPH + H+ (R04536, EC 1.1.1.100). Catalysed by 3-oxoacyl-[acyl-carrier protein] reductase: RAS12_00355, RAS12_02565, RAS12_10235, RAS12_10465, fabG, RAS12_17810, RAS12_18005, RAS12_24725, RAS12_24825, RAS12_25025, RAS12_25140, RAS12_25990, RAS12_27865, RAS12_29675, RAS12_30065.
Step 11: (3R)-3-Hydroxyoctanoyl-[acyl-carrier protein] => trans-Oct-2-enoyl-[acp]. (3R)-3-Hydroxyoctanoyl-[acyl-carrier protein] <=> trans-Oct-2-enoyl-[acp] + H2O (R04537, EC 4.2.1.59). Catalysed by 3-hydroxyacyl-[acyl-carrier-protein] dehydratase: fabZ.
Step 12: trans-Oct-2-enoyl-[acp] => Octanoyl-[acp]. Octanoyl-[acp] + NAD+ <=> trans-Oct-2-enoyl-[acp] + NADH + H+ (R04958, EC 1.3.1.9). Catalysed by enoyl-[acyl-carrier protein] reductase I: fabI; enoyl-[acyl-carrier protein] reductase / trans-2-enoyl-CoA reductase (NAD+): RAS12_05845; enoyl-[acyl-carrier protein] reductase II: RAS12_29270. Alternatively: Octanoyl-[acp] + NADP+ <=> trans-Oct-2-enoyl-[acp] + NADPH + H+ (R04959, EC 1.3.1.10). Catalysed by enoyl-[acyl-carrier protein] reductase I: fabI.
Step 13: Octanoyl-[acp] + Malonyl-[acyl-carrier protein] => 3-Oxodecanoyl-[acp]. Octanoyl-[acp] + Malonyl-[acyl-carrier protein] <=> 3-Oxodecanoyl-[acp] + CO2 + Acyl-carrier protein (R04960, EC 2.3.1.179, 2.3.1.41). Catalysed by 3-oxoacyl-[acyl-carrier-protein] synthase I: RAS12_11115; 3-oxoacyl-[acyl-carrier-protein] synthase II: RAS12_11130, fabF.
Step 14: 3-Oxodecanoyl-[acp] => (3R)-3-Hydroxydecanoyl-[acyl-carrier protein]. (3R)-3-Hydroxydecanoyl-[acyl-carrier protein] + NADP+ <=> 3-Oxodecanoyl-[acp] + NADPH (R04534, EC 1.1.1.100). Catalysed by 3-oxoacyl-[acyl-carrier protein] reductase: RAS12_00355, RAS12_02565, RAS12_10235, RAS12_10465, fabG, RAS12_17810, RAS12_18005, RAS12_24725, RAS12_24825, RAS12_25025, RAS12_25140, RAS12_25990, RAS12_27865, RAS12_29675, RAS12_30065.
Step 15: (3R)-3-Hydroxydecanoyl-[acyl-carrier protein] => trans-Dec-2-enoyl-[acp]. (3R)-3-Hydroxydecanoyl-[acyl-carrier protein] <=> trans-Dec-2-enoyl-[acp] + H2O (R04535, EC 4.2.1.59). Catalysed by 3-hydroxyacyl-[acyl-carrier-protein] dehydratase: fabZ.
Step 16: trans-Dec-2-enoyl-[acp] => Decanoyl-[acp]. Decanoyl-[acp] + NAD+ <=> trans-Dec-2-enoyl-[acp] + NADH + H+ (R04961, EC 1.3.1.9). Catalysed by enoyl-[acyl-carrier protein] reductase I: fabI; enoyl-[acyl-carrier protein] reductase / trans-2-enoyl-CoA reductase (NAD+): RAS12_05845; enoyl-[acyl-carrier protein] reductase II: RAS12_29270. Alternatively: Decanoyl-[acp] + NADP+ <=> trans-Dec-2-enoyl-[acp] + NADPH + H+ (R04962, EC 1.3.1.10). Catalysed by enoyl-[acyl-carrier protein] reductase I: fabI.
Step 17: Decanoyl-[acp] + Malonyl-[acyl-carrier protein] => 3-Oxododecanoyl-[acp]. Decanoyl-[acp] + Malonyl-[acyl-carrier protein] <=> 3-Oxododecanoyl-[acp] + CO2 + Acyl-carrier protein (R04963, EC 2.3.1.179, 2.3.1.41). Catalysed by 3-oxoacyl-[acyl-carrier-protein] synthase I: RAS12_11115; 3-oxoacyl-[acyl-carrier-protein] synthase II: RAS12_11130, fabF.
Step 18: 3-Oxododecanoyl-[acp] => (3R)-3-Hydroxydodecanoyl-[acyl-carrier protein]. (3R)-3-Hydroxydodecanoyl-[acyl-carrier protein] + NADP+ <=> 3-Oxododecanoyl-[acp] + NADPH + H+ (R04964, EC 1.1.1.100). Catalysed by 3-oxoacyl-[acyl-carrier protein] reductase: RAS12_00355, RAS12_02565, RAS12_10235, RAS12_10465, fabG, RAS12_17810, RAS12_18005, RAS12_24725, RAS12_24825, RAS12_25025, RAS12_25140, RAS12_25990, RAS12_27865, RAS12_29675, RAS12_30065.
Step 19: (3R)-3-Hydroxydodecanoyl-[acyl-carrier protein] => trans-Dodec-2-enoyl-[acp]. (3R)-3-Hydroxydodecanoyl-[acyl-carrier protein] <=> trans-Dodec-2-enoyl-[acp] + H2O (R04965, EC 4.2.1.59). Catalysed by 3-hydroxyacyl-[acyl-carrier-protein] dehydratase: fabZ.
Step 20: trans-Dodec-2-enoyl-[acp] => Dodecanoyl-[acyl-carrier protein]. Dodecanoyl-[acyl-carrier protein] + NAD+ <=> trans-Dodec-2-enoyl-[acp] + NADH + H+ (R04724, EC 1.3.1.9). Catalysed by enoyl-[acyl-carrier protein] reductase I: fabI; enoyl-[acyl-carrier protein] reductase / trans-2-enoyl-CoA reductase (NAD+): RAS12_05845; enoyl-[acyl-carrier protein] reductase II: RAS12_29270. Alternatively: Dodecanoyl-[acyl-carrier protein] + NADP+ <=> trans-Dodec-2-enoyl-[acp] + NADPH + H+ (R04725, EC 1.3.1.10). Catalysed by enoyl-[acyl-carrier protein] reductase I: fabI.
Step 21: Dodecanoyl-[acyl-carrier protein] + Malonyl-[acyl-carrier protein] => 3-Oxotetradecanoyl-[acp]. Dodecanoyl-[acyl-carrier protein] + Malonyl-[acyl-carrier protein] <=> 3-Oxotetradecanoyl-[acp] + CO2 + Acyl-carrier protein (R04726, EC 2.3.1.179, 2.3.1.41). Catalysed by 3-oxoacyl-[acyl-carrier-protein] synthase I: RAS12_11115; 3-oxoacyl-[acyl-carrier-protein] synthase II: RAS12_11130, fabF.
Step 22: 3-Oxotetradecanoyl-[acp] => (3R)-3-Hydroxytetradecanoyl-[acyl-carrier protein]. (3R)-3-Hydroxytetradecanoyl-[acyl-carrier protein] + NADP+ <=> 3-Oxotetradecanoyl-[acp] + NADPH + H+ (R04566, EC 1.1.1.100). Catalysed by 3-oxoacyl-[acyl-carrier protein] reductase: RAS12_00355, RAS12_02565, RAS12_10235, RAS12_10465, fabG, RAS12_17810, RAS12_18005, RAS12_24725, RAS12_24825, RAS12_25025, RAS12_25140, RAS12_25990, RAS12_27865, RAS12_29675, RAS12_30065.
Step 23: (3R)-3-Hydroxytetradecanoyl-[acyl-carrier protein] => trans-Tetradec-2-enoyl-[acp]. (3R)-3-Hydroxytetradecanoyl-[acyl-carrier protein] <=> trans-Tetradec-2-enoyl-[acp] + H2O (R04568, EC 4.2.1.59). Catalysed by 3-hydroxyacyl-[acyl-carrier-protein] dehydratase: fabZ.
Step 24: trans-Tetradec-2-enoyl-[acp] => Tetradecanoyl-[acp]. Tetradecanoyl-[acp] + NAD+ <=> trans-Tetradec-2-enoyl-[acp] + NADH + H+ (R04966, EC 1.3.1.9). Catalysed by enoyl-[acyl-carrier protein] reductase I: fabI; enoyl-[acyl-carrier protein] reductase / trans-2-enoyl-CoA reductase (NAD+): RAS12_05845; enoyl-[acyl-carrier protein] reductase II: RAS12_29270. Alternatively: Tetradecanoyl-[acp] + NADP+ <=> trans-Tetradec-2-enoyl-[acp] + NADPH + H+ (R04967, EC 1.3.1.10). Catalysed by enoyl-[acyl-carrier protein] reductase I: fabI.
Step 25: Tetradecanoyl-[acp] + Malonyl-[acyl-carrier protein] => 3-Oxohexadecanoyl-[acp]. Tetradecanoyl-[acp] + Malonyl-[acyl-carrier protein] <=> 3-Oxohexadecanoyl-[acp] + CO2 + Acyl-carrier protein (R04968, EC 2.3.1.179, 2.3.1.41). Catalysed by 3-oxoacyl-[acyl-carrier-protein] synthase I: RAS12_11115; 3-oxoacyl-[acyl-carrier-protein] synthase II: RAS12_11130, fabF.
Step 26: 3-Oxohexadecanoyl-[acp] => (3R)-3-Hydroxypalmitoyl-[acyl-carrier protein]. (3R)-3-Hydroxypalmitoyl-[acyl-carrier protein] + NADP+ <=> 3-Oxohexadecanoyl-[acp] + NADPH + H+ (R04543, EC 1.1.1.100). Catalysed by 3-oxoacyl-[acyl-carrier protein] reductase: RAS12_00355, RAS12_02565, RAS12_10235, RAS12_10465, fabG, RAS12_17810, RAS12_18005, RAS12_24725, RAS12_24825, RAS12_25025, RAS12_25140, RAS12_25990, RAS12_27865, RAS12_29675, RAS12_30065.
Step 27: (3R)-3-Hydroxypalmitoyl-[acyl-carrier protein] => trans-Hexadec-2-enoyl-[acp]. (3R)-3-Hydroxypalmitoyl-[acyl-carrier protein] <=> trans-Hexadec-2-enoyl-[acp] + H2O (R04544, EC 4.2.1.59). Catalysed by 3-hydroxyacyl-[acyl-carrier-protein] dehydratase: fabZ.
Step 28: trans-Hexadec-2-enoyl-[acp] => Hexadecanoyl-[acp]. Hexadecanoyl-[acp] + NAD+ <=> trans-Hexadec-2-enoyl-[acp] + NADH + H+ (R04969, EC 1.3.1.9). Catalysed by enoyl-[acyl-carrier protein] reductase I: fabI; enoyl-[acyl-carrier protein] reductase / trans-2-enoyl-CoA reductase (NAD+): RAS12_05845; enoyl-[acyl-carrier protein] reductase II: RAS12_29270. Alternatively: Hexadecanoyl-[acp] + NADP+ <=> trans-Hexadec-2-enoyl-[acp] + NADPH + H+ (R04970, EC 1.3.1.10). Catalysed by enoyl-[acyl-carrier protein] reductase I: fabI.

beta-Oxidation (module M00087, complete in this genome)
Step 1: Palmitoyl-CoA => trans-Hexadec-2-enoyl-CoA. Palmitoyl-CoA + FAD <=> trans-Hexadec-2-enoyl-CoA + FADH2 (R01279, EC 1.3.8.7, 1.3.8.8, 1.3.99.-). Catalysed by acyl-CoA dehydrogenase: RAS12_06055, RAS12_09485, RAS12_19145; long-chain-acyl-CoA dehydrogenase: RAS12_14655, RAS12_30070; acyl-CoA dehydrogenase: RAS12_01185, RAS12_17710.
Step 2: trans-Hexadec-2-enoyl-CoA <=> (S)-3-Hydroxyhexadecanoyl-CoA. (S)-3-Hydroxyhexadecanoyl-CoA <=> trans-Hexadec-2-enoyl-CoA + H2O (R04738, EC 4.2.1.17). Catalysed by enoyl-CoA hydratase: RAS12_19940; 3-hydroxyacyl-CoA dehydrogenase / enoyl-CoA hydratase / 3-hydroxybutyryl-CoA epimerase: RAS12_01175.
Step 3: (S)-3-Hydroxyhexadecanoyl-CoA <=> 3-Oxopalmitoyl-CoA. (S)-3-Hydroxyhexadecanoyl-CoA + NAD+ <=> 3-Oxopalmitoyl-CoA + NADH + H+ (R04737, EC 1.1.1.35). Catalysed by 3-hydroxyacyl-CoA dehydrogenase / enoyl-CoA hydratase / 3-hydroxybutyryl-CoA epimerase: RAS12_01175; 3-hydroxyacyl-CoA dehydrogenase: RAS12_01165, RAS12_04710.
Step 4: 3-Oxopalmitoyl-CoA <=> Tetradecanoyl-CoA + Acetyl-CoA. Tetradecanoyl-CoA + Acetyl-CoA <=> CoA + 3-Oxopalmitoyl-CoA (R03991, EC 2.3.1.16). Catalysed by acetyl-CoA acyltransferase: RAS12_01160, RAS12_03430, RAS12_04705, RAS12_24545.
Step 5: Tetradecanoyl-CoA => trans-Tetradec-2-enoyl-CoA. Tetradecanoyl-CoA + FAD <=> trans-Tetradec-2-enoyl-CoA + FADH2 (R03990, EC 1.3.8.7, 1.3.8.8, 1.3.99.-). Catalysed by acyl-CoA dehydrogenase: RAS12_06055, RAS12_09485, RAS12_19145; long-chain-acyl-CoA dehydrogenase: RAS12_14655, RAS12_30070; acyl-CoA dehydrogenase: RAS12_01185, RAS12_17710.
Step 6: trans-Tetradec-2-enoyl-CoA <=> (S)-3-Hydroxytetradecanoyl-CoA. (S)-3-Hydroxytetradecanoyl-CoA <=> trans-Tetradec-2-enoyl-CoA + H2O (R04740, EC 4.2.1.17). Catalysed by enoyl-CoA hydratase: RAS12_19940; 3-hydroxyacyl-CoA dehydrogenase / enoyl-CoA hydratase / 3-hydroxybutyryl-CoA epimerase: RAS12_01175.
Step 7: (S)-3-Hydroxytetradecanoyl-CoA <=> 3-Oxotetradecanoyl-CoA. (S)-3-Hydroxytetradecanoyl-CoA + NAD+ <=> 3-Oxotetradecanoyl-CoA + NADH (R04739, EC 1.1.1.35). Catalysed by 3-hydroxyacyl-CoA dehydrogenase / enoyl-CoA hydratase / 3-hydroxybutyryl-CoA epimerase: RAS12_01175; 3-hydroxyacyl-CoA dehydrogenase: RAS12_01165, RAS12_04710.
Step 8: 3-Oxotetradecanoyl-CoA <=> Lauroyl-CoA + Acetyl-CoA. Lauroyl-CoA + Acetyl-CoA <=> CoA + 3-Oxotetradecanoyl-CoA (R03858, EC 2.3.1.16). Catalysed by acetyl-CoA acyltransferase: RAS12_01160, RAS12_03430, RAS12_04705, RAS12_24545.
Step 9: Lauroyl-CoA => 2-trans-Dodecenoyl-CoA. Lauroyl-CoA + FAD <=> 2-trans-Dodecenoyl-CoA + FADH2 (R03857, EC 1.3.8.7, 1.3.8.8, 1.3.99.-). Catalysed by acyl-CoA dehydrogenase: RAS12_06055, RAS12_09485, RAS12_19145; long-chain-acyl-CoA dehydrogenase: RAS12_14655, RAS12_30070; acyl-CoA dehydrogenase: RAS12_01185, RAS12_17710.
Step 10: 2-trans-Dodecenoyl-CoA <=> (S)-3-Hydroxydodecanoyl-CoA. (S)-3-Hydroxydodecanoyl-CoA <=> 2-trans-Dodecenoyl-CoA + H2O (R04170, EC 4.2.1.17). Catalysed by enoyl-CoA hydratase: RAS12_19940; 3-hydroxyacyl-CoA dehydrogenase / enoyl-CoA hydratase / 3-hydroxybutyryl-CoA epimerase: RAS12_01175.
Step 11: (S)-3-Hydroxydodecanoyl-CoA <=> 3-Oxododecanoyl-CoA. (S)-3-Hydroxydodecanoyl-CoA + NAD+ <=> 3-Oxododecanoyl-CoA + NADH + H+ (R04741, EC 1.1.1.35). Catalysed by 3-hydroxyacyl-CoA dehydrogenase / enoyl-CoA hydratase / 3-hydroxybutyryl-CoA epimerase: RAS12_01175; 3-hydroxyacyl-CoA dehydrogenase: RAS12_01165, RAS12_04710.
Step 12: 3-Oxododecanoyl-CoA <=> Decanoyl-CoA + Acetyl-CoA. Decanoyl-CoA + Acetyl-CoA <=> CoA + 3-Oxododecanoyl-CoA (R04742, EC 2.3.1.16). Catalysed by acetyl-CoA acyltransferase: RAS12_01160, RAS12_03430, RAS12_04705, RAS12_24545.
Step 13: Decanoyl-CoA => trans-Dec-2-enoyl-CoA. Decanoyl-CoA + FAD <=> trans-Dec-2-enoyl-CoA + FADH2 (R04754, EC 1.3.8.7, 1.3.8.8, 1.3.99.-). Catalysed by acyl-CoA dehydrogenase: RAS12_06055, RAS12_09485, RAS12_19145; long-chain-acyl-CoA dehydrogenase: RAS12_14655, RAS12_30070; acyl-CoA dehydrogenase: RAS12_01185, RAS12_17710.
Step 14: trans-Dec-2-enoyl-CoA <=> (S)-Hydroxydecanoyl-CoA. (S)-Hydroxydecanoyl-CoA <=> trans-Dec-2-enoyl-CoA + H2O (R04744, EC 4.2.1.17). Catalysed by enoyl-CoA hydratase: RAS12_19940; 3-hydroxyacyl-CoA dehydrogenase / enoyl-CoA hydratase / 3-hydroxybutyryl-CoA epimerase: RAS12_01175.
Step 15: (S)-Hydroxydecanoyl-CoA <=> 3-Oxodecanoyl-CoA. (S)-Hydroxydecanoyl-CoA + NAD+ <=> 3-Oxodecanoyl-CoA + NADH + H+ (R04743, EC 1.1.1.35). Catalysed by 3-hydroxyacyl-CoA dehydrogenase: RAS12_01165, RAS12_04710.
Step 16: 3-Oxodecanoyl-CoA <=> Octanoyl-CoA + Acetyl-CoA. Octanoyl-CoA + Acetyl-CoA <=> CoA + 3-Oxodecanoyl-CoA (R03778, EC 2.3.1.16). Catalysed by acetyl-CoA acyltransferase: RAS12_01160, RAS12_03430, RAS12_04705, RAS12_24545.
Step 17: Octanoyl-CoA => trans-Oct-2-enoyl-CoA. Octanoyl-CoA + FAD <=> trans-Oct-2-enoyl-CoA + FADH2 (R03777, EC 1.3.8.7, 1.3.8.8, 1.3.99.-). Catalysed by acyl-CoA dehydrogenase: RAS12_06055, RAS12_09485, RAS12_19145; long-chain-acyl-CoA dehydrogenase: RAS12_14655, RAS12_30070; acyl-CoA dehydrogenase: RAS12_01185, RAS12_17710.
Step 18: trans-Oct-2-enoyl-CoA <=> (S)-3-Hydroxyoctanoyl-CoA. (S)-3-Hydroxyoctanoyl-CoA <=> trans-Oct-2-enoyl-CoA + H2O (R04746, EC 4.2.1.17). Catalysed by enoyl-CoA hydratase: RAS12_19940; 3-hydroxyacyl-CoA dehydrogenase / enoyl-CoA hydratase / 3-hydroxybutyryl-CoA epimerase: RAS12_01175.
Step 19: (S)-3-Hydroxyoctanoyl-CoA <=> 3-Oxooctanoyl-CoA. (S)-3-Hydroxyoctanoyl-CoA + NAD+ <=> 3-Oxooctanoyl-CoA + NADH + H+ (R04745, EC 1.1.1.35). Catalysed by 3-hydroxyacyl-CoA dehydrogenase / enoyl-CoA hydratase / 3-hydroxybutyryl-CoA epimerase: RAS12_01175; 3-hydroxyacyl-CoA dehydrogenase: RAS12_01165, RAS12_04710.
Step 20: 3-Oxooctanoyl-CoA <=> Hexanoyl-CoA + Acetyl-CoA. Hexanoyl-CoA + Acetyl-CoA <=> CoA + 3-Oxooctanoyl-CoA (R04747, EC 2.3.1.16). Catalysed by acetyl-CoA acyltransferase: RAS12_01160, RAS12_03430, RAS12_04705, RAS12_24545.
Step 21: Hexanoyl-CoA => trans-Hex-2-enoyl-CoA. Hexanoyl-CoA + FAD <=> trans-Hex-2-enoyl-CoA + FADH2 (R04751, EC 1.3.8.1, 1.3.8.7, 1.3.8.8, 1.3.99.-). Catalysed by butyryl-CoA dehydrogenase: RAS12_05515; acyl-CoA dehydrogenase: RAS12_06055, RAS12_09485, RAS12_19145; long-chain-acyl-CoA dehydrogenase: RAS12_14655, RAS12_30070; acyl-CoA dehydrogenase: RAS12_01185, RAS12_17710.
Step 22: trans-Hex-2-enoyl-CoA <=> (S)-Hydroxyhexanoyl-CoA. (S)-Hydroxyhexanoyl-CoA <=> trans-Hex-2-enoyl-CoA + H2O (R04749, EC 4.2.1.17). Catalysed by enoyl-CoA hydratase: RAS12_19940; 3-hydroxyacyl-CoA dehydrogenase / enoyl-CoA hydratase / 3-hydroxybutyryl-CoA epimerase: RAS12_01175.
Step 23: (S)-Hydroxyhexanoyl-CoA <=> 3-Oxohexanoyl-CoA. (S)-Hydroxyhexanoyl-CoA + NAD+ <=> 3-Oxohexanoyl-CoA + NADH + H+ (R04748, EC 1.1.1.35). Catalysed by 3-hydroxyacyl-CoA dehydrogenase / enoyl-CoA hydratase / 3-hydroxybutyryl-CoA epimerase: RAS12_01175; 3-hydroxyacyl-CoA dehydrogenase: RAS12_01165, RAS12_04710.
Step 24: 3-Oxohexanoyl-CoA <=> Butanoyl-CoA + Acetyl-CoA. Acetyl-CoA + Butanoyl-CoA <=> CoA + 3-Oxohexanoyl-CoA (R01177, EC 2.3.1.16, 2.3.1.9). Catalysed by acetyl-CoA C-acetyltransferase: RAS12_01180, RAS12_01620, RAS12_04580, RAS12_21195; acetyl-CoA acyltransferase: RAS12_01160, RAS12_03430, RAS12_04705, RAS12_24545.
Step 25: Butanoyl-CoA <=> Crotonoyl-CoA. Butanoyl-CoA + FAD <=> FADH2 + Crotonoyl-CoA (R01175, EC 1.3.8.1, 1.3.8.7, 1.3.99.-). Catalysed by butyryl-CoA dehydrogenase: RAS12_05515; acyl-CoA dehydrogenase: RAS12_06055, RAS12_09485, RAS12_19145; acyl-CoA dehydrogenase: RAS12_01185, RAS12_17710.
Step 26: Crotonoyl-CoA <=> (S)-3-Hydroxybutanoyl-CoA. (S)-3-Hydroxybutanoyl-CoA <=> Crotonoyl-CoA + H2O (R03026, EC 4.2.1.17). Catalysed by enoyl-CoA hydratase: RAS12_19940; 3-hydroxyacyl-CoA dehydrogenase / enoyl-CoA hydratase / 3-hydroxybutyryl-CoA epimerase: RAS12_01175.
Step 27: (S)-3-Hydroxybutanoyl-CoA <=> Acetoacetyl-CoA. (S)-3-Hydroxybutanoyl-CoA + NAD+ <=> Acetoacetyl-CoA + NADH + H+ (R01975, EC 1.1.1.35). Catalysed by 3-hydroxyacyl-CoA dehydrogenase / enoyl-CoA hydratase / 3-hydroxybutyryl-CoA epimerase: RAS12_01175; 3-hydroxyacyl-CoA dehydrogenase: RAS12_01165, RAS12_04710.
Step 28: Acetoacetyl-CoA <=> Acetyl-CoA. 2 Acetyl-CoA <=> CoA + Acetoacetyl-CoA (R00238, EC 2.3.1.16, 2.3.1.9). Catalysed by acetyl-CoA C-acetyltransferase: RAS12_01180, RAS12_01620, RAS12_04580, RAS12_21195; acetyl-CoA acyltransferase: RAS12_01160, RAS12_03430, RAS12_04705, RAS12_24545.

Fatty acid biosynthesis, initiation (module M00082, complete in this genome)
Step 1: Acetyl-CoA => Malonyl-CoA. ATP + Acetyl-CoA + HCO3- <=> ADP + Orthophosphate + Malonyl-CoA (R00742, EC 6.4.1.2). Catalysed by acetyl-CoA carboxylase, biotin carboxylase subunit: accC (RAS12_18950); acetyl-CoA carboxylase carboxyl transferase subunit alpha: RAS12_00980; acetyl-CoA carboxylase carboxyl transferase subunit beta: accD (RAS12_15395); acetyl-CoA carboxylase biotin carboxyl carrier protein: accB (RAS12_18955).
Step 2: Malonyl-CoA => Malonyl-[acyl-carrier protein]. Malonyl-CoA + Acyl-carrier protein <=> CoA + Malonyl-[acyl-carrier protein] (R01626, EC 2.3.1.39). Catalysed by [acyl-carrier-protein] S-malonyltransferase: fabD (RAS12_15325).
Step 3: From the substrate of step 1: Acetyl-CoA => Acetyl-[acyl-carrier protein]. Reaction R01624. No gene is listed for this step.
Step 4: Acetyl-[acyl-carrier protein] + Malonyl-[acyl-carrier protein] => Acetoacetyl-[acp]. Reaction R04355 (RAS12_11115, RAS12_11130, fabF), as in step 1 of module M00083.
- Alternative to steps 3-4: Acetyl-CoA + Malonyl-[acyl-carrier protein] => Acetoacetyl-[acp]. Acetyl-CoA + Malonyl-[acyl-carrier protein] <=> Acetoacetyl-[acp] + CoA + CO2 (R10707, EC 2.3.1.180). Catalysed by 3-oxoacyl-[acyl-carrier-protein] synthase III: RAS12_15330, RAS12_22465.

Further reactions
- Hexadecanoic acid => Palmitoyl-CoA. ATP + Hexadecanoic acid + CoA <=> AMP + Palmitoyl-CoA + Diphosphate (R01280, EC 6.2.1.3). Catalysed by long-chain-fatty-acid---CoA ligase: RAS12_01145, RAS12_01535, RAS12_03425, RAS12_17600, RAS12_17960, RAS12_23085.
- Hexadecanoyl-[acp] => 3-Oxostearoyl-[acp]. Hexadecanoyl-[acp] + Malonyl-[acyl-carrier protein] <=> 3-Oxostearoyl-[acp] + Acyl-carrier protein + CO2 (R07762, EC 2.3.1.179, 2.3.1.41). Catalysed by 3-oxoacyl-[acyl-carrier-protein] synthase I: RAS12_11115; 3-oxoacyl-[acyl-carrier-protein] synthase II: RAS12_11130, fabF.
- 3-Oxostearoyl-[acp] => (3R)-3-Hydroxyoctadecanoyl-[acyl-carrier protein]. 3-Oxostearoyl-[acp] + NADPH + H+ <=> (3R)-3-Hydroxyoctadecanoyl-[acyl-carrier protein] + NADP+ (R07763, EC 1.1.1.100). Catalysed by 3-oxoacyl-[acyl-carrier protein] reductase: RAS12_00355, RAS12_02565, RAS12_10235, RAS12_10465, fabG, RAS12_17810, RAS12_18005, RAS12_24725, RAS12_24825, RAS12_25025, RAS12_25140, RAS12_25990, RAS12_27865, RAS12_29675, RAS12_30065.
- (3R)-3-Hydroxyoctadecanoyl-[acyl-carrier protein] => (2E)-Octadecenoyl-[acp]. (3R)-3-Hydroxyoctadecanoyl-[acyl-carrier protein] <=> (2E)-Octadecenoyl-[acp] + H2O (R07764, EC 2.3.1.-, 4.2.1.-). Catalysed by 3-hydroxyacyl-[acyl-carrier-protein] dehydratase: fabZ.
- (2E)-Octadecenoyl-[acp] => Octadecanoyl-[acyl-carrier protein]. (2E)-Octadecenoyl-[acp] + NADH + H+ <=> Octadecanoyl-[acyl-carrier protein] + NAD+ (R07765, EC 1.3.1.9). Catalysed by enoyl-[acyl-carrier protein] reductase I: fabI; enoyl-[acyl-carrier protein] reductase II: RAS12_29270.
- Links Stearoyl-CoA and Oleoyl-CoA. Stearoyl-CoA + 2 Ferrocytochrome b5 + Oxygen + 2 H+ <=> Oleoyl-CoA + 2 Ferricytochrome b5 + 2 H2O (R02222, EC 1.14.19.1). Catalysed by stearoyl-CoA desaturase (Delta-9 desaturase): RAS12_03030, RAS12_10245.

Modules complete in this genome
- beta-Oxidation, acyl-CoA synthesis (M00086)
- Fatty acid biosynthesis, initiation (M00082)
- Fatty acid biosynthesis, elongation (M00083)
- beta-Oxidation (M00087)
